AGORA2 Bacillus cereus BAG1X2 1: Vitamin A metabolism
Organism: Bacillus cereus BAG1X2 1
4 reactions and 9 genes.

1. Retinol Dehydrogenase (All-Trans) (RDH1), EC 1.1.1.1, 1.1.1.105
   NAD+ + All-trans-Retinol <=> H+ + NADH + All-trans-Retinal  (cytosol)
   Genes: ICI_RS10350 or ICI_RS12390 or ICI_RS20905 or WP_016082760.1 or WP_016081417.1 or ICI_RS28560

2. Retinol Isomerase (11-Cis) (RETI1), EC 5.2.1.7
   All-trans-Retinol <=> 11-cis-retinol  (cytosol)
   Genes: WP_016079761.1

3. Long-Chain-Alcohol O-Fatty-Acyltransferase (HMR_6671), EC 2.3.1.75, 2.3.1.76, 2.3.1.135
   Palmitoyl-CoA (n-C16:0CoA) + 11-cis-retinol <=> 11-Cis-Retinyl-Palmitate + CoA  (cytosol)
   Genes: WP_000067215.1 or ICI_RS25900

4. Acyl-CoA:retinol O-acyltransferase (RTNLAT)
   Acyl coenzyme A + All-trans-Retinol <=> Retinyl Ester + CoA + H+  (cytosol)
   Genes: ICI_RS25900 or WP_000067215.1